A KEGG organism pathway
Organism: Methanosarcina barkeri 3 (Prokaryotes > Archaea > Methanobacteriota > Methanosarcina)
Derived from the reference map by orthology, which does not show that the pathway is active here.

Reactions:
1D-myo-Inositol 3-phosphate => myo-Inositol. 1D-myo-Inositol 3-phosphate + H2O <=> myo-Inositol + Orthophosphate (R01187, EC 3.1.3.25). Catalysed by myo-inositol-1(or 4)-monophosphatase: MSBR3_1049.
Inositol 1-phosphate => myo-Inositol. Inositol 1-phosphate + H2O <=> myo-Inositol + Orthophosphate (R01185, EC 3.1.3.25). Catalysed by myo-inositol-1(or 4)-monophosphatase: MSBR3_1049.
Glycerone phosphate => D-Glyceraldehyde 3-phosphate. D-Glyceraldehyde 3-phosphate <=> Glycerone phosphate (R01015, EC 5.3.1.1). Catalysed by triosephosphate isomerase (TIM): MSBR3_2374.
myo-Inositol 4-phosphate => myo-Inositol. myo-Inositol 4-phosphate + H2O <=> myo-Inositol + Orthophosphate (R01186, EC 3.1.3.25). Catalysed by myo-inositol-1(or 4)-monophosphatase: MSBR3_1049.
D-Glucose 6-phosphate <=> 1D-myo-Inositol 3-phosphate (R07324, EC 5.5.1.4). Catalysed by myo-inositol-1-phosphate synthase: MSBR3_3422.

Name of this pathway: Inositol phosphate metabolism - Methanosarcina barkeri 3
KEGG pathway mbak00562
Class: Metabolism > Carbohydrate metabolism
